Pathway: Metabolic pathways - Leclercia sp. W6 (part 2 of 10)
KEGG pathway ley01100
Organism: Leclercia sp. W6 (Prokaryotes > Bacteria > Enterobacteria > Leclercia)
Derived from the reference map by orthology, which does not show that the pathway is active here.

## De novo purine biosynthesis, PRPP + glutamine => IMP (module M00048, complete in this genome)
(9) 1-(5'-Phosphoribosyl)-5-amino-4-(N-succinocarboxamide)-imidazole <=> 1-(5'-Phosphoribosyl)-5-amino-4-imidazolecarboxamide. 1-(5'-Phosphoribosyl)-5-amino-4-(N-succinocarboxamide)-imidazole <=> Fumarate + 1-(5'-Phosphoribosyl)-5-amino-4-imidazolecarboxamide (R04559, EC 4.3.2.2). Catalysed by adenylosuccinate lyase: DVA43_08885.
(10) 1-(5'-Phosphoribosyl)-5-amino-4-imidazolecarboxamide <=> 1-(5'-Phosphoribosyl)-5-formamido-4-imidazolecarboxamide. 10-Formyltetrahydrofolate + 1-(5'-Phosphoribosyl)-5-amino-4-imidazolecarboxamide <=> Tetrahydrofolate + 1-(5'-Phosphoribosyl)-5-formamido-4-imidazolecarboxamide (R04560, EC 2.1.2.3). Catalysed by phosphoribosylaminoimidazolecarboxamide formyltransferase / IMP cyclohydrolase: purH (DVA43_16490).
(11) 1-(5'-Phosphoribosyl)-5-formamido-4-imidazolecarboxamide <=> IMP. IMP + H2O <=> 1-(5'-Phosphoribosyl)-5-formamido-4-imidazolecarboxamide (R01127, EC 3.5.4.10). Catalysed by phosphoribosylaminoimidazolecarboxamide formyltransferase / IMP cyclohydrolase: purH.

## Pentose phosphate pathway (Pentose phosphate cycle) (module M00004, complete in this genome)
(1) beta-D-Glucose 6-phosphate <=> D-Glucono-1,5-lactone 6-phosphate. beta-D-Glucose 6-phosphate + NADP+ <=> D-Glucono-1,5-lactone 6-phosphate + NADPH + H+ (R02736, EC 1.1.1.363, 1.1.1.49). Catalysed by glucose-6-phosphate 1-dehydrogenase: zwf (DVA43_03710). Alternatively: beta-D-Glucose 6-phosphate + NAD+ <=> D-Glucono-1,5-lactone 6-phosphate + NADH + H+ (R10907, EC 1.1.1.363). Catalysed by glucose-6-phosphate 1-dehydrogenase: zwf.
(2) D-Glucono-1,5-lactone 6-phosphate <=> 6-Phospho-D-gluconate. D-Glucono-1,5-lactone 6-phosphate + H2O <=> 6-Phospho-D-gluconate (R02035, EC 3.1.1.31). Catalysed by 6-phosphogluconolactonase: DVA43_11125, DVA43_15360.
(3) 6-Phospho-D-gluconate <=> D-Ribulose 5-phosphate. 6-Phospho-D-gluconate + NADP+ <=> D-Ribulose 5-phosphate + CO2 + NADPH + H+ (R01528, EC 1.1.1.44). Catalysed by 6-phosphogluconate dehydrogenase: DVA43_02855. Alternatively: 6-Phospho-D-gluconate + NAD+ <=> D-Ribulose 5-phosphate + CO2 + NADH + H+ (R10221, EC 1.1.1.343). Catalysed by 6-phosphogluconate dehydrogenase: DVA43_02855.
(4) D-Ribulose 5-phosphate <=> D-Xylulose 5-phosphate (R01529, EC 5.1.3.1). Catalysed by ribulose-phosphate 3-epimerase: DVA43_19830.
(5) From the product of step 3: D-Ribulose 5-phosphate <=> D-Ribose 5-phosphate. D-Ribose 5-phosphate <=> D-Ribulose 5-phosphate (R01056, EC 5.3.1.6). Catalysed by ribose 5-phosphate isomerase A: DVA43_22655.
(6) D-Ribose 5-phosphate + D-Xylulose 5-phosphate <=> Sedoheptulose 7-phosphate + D-Glyceraldehyde 3-phosphate. Sedoheptulose 7-phosphate + D-Glyceraldehyde 3-phosphate <=> D-Ribose 5-phosphate + D-Xylulose 5-phosphate (R01641, EC 2.2.1.1). Catalysed by transketolase: tkt (DVA43_01095), DVA43_12135, DVA43_12140, tkt (DVA43_22610).
(7) Sedoheptulose 7-phosphate + D-Glyceraldehyde 3-phosphate <=> D-Erythrose 4-phosphate + D-Fructose 6-phosphate (R08575, EC 2.2.1.2). Catalysed by transaldolase: tal (DVA43_01100), tal (DVA43_14370).
(8) D-Erythrose 4-phosphate + D-Xylulose 5-phosphate <=> D-Fructose 6-phosphate + D-Glyceraldehyde 3-phosphate. D-Fructose 6-phosphate + D-Glyceraldehyde 3-phosphate <=> D-Erythrose 4-phosphate + D-Xylulose 5-phosphate (R01067, EC 2.2.1.1). Catalysed by transketolase: tkt, DVA43_12135, DVA43_12140.
(9) D-Fructose 6-phosphate <=> alpha-D-Glucose 6-phosphate. alpha-D-Glucose 6-phosphate <=> D-Fructose 6-phosphate (R13199, EC 5.3.1.9). Catalysed by glucose-6-phosphate isomerase: DVA43_16385.
(10) alpha-D-Glucose 6-phosphate <=> beta-D-Glucose 6-phosphate (R02739, EC 5.1.3.15, 5.3.1.9). Catalysed by glucose-6-phosphate 1-epimerase: DVA43_08480; glucose-6-phosphate isomerase: DVA43_16385.

## Valine/isoleucine biosynthesis, pyruvate => valine / 2-oxobutanoate => isoleucine (module M00019, complete in this genome)
(1) Pyruvate <=> (S)-2-Acetolactate. (S)-2-Acetolactate + CO2 <=> 2 Pyruvate (R00226, EC 2.2.1.6). Catalysed by acetolactate synthase I/II/III large subunit: DVA43_14105, DVA43_17735, DVA43_18720, DVA43_22595; acetolactate synthase I/III small subunit: DVA43_14100, DVA43_17730; acetolactate synthase II small subunit: DVA43_18725.
(2) (S)-2-Acetolactate <=> 3-Hydroxy-3-methyl-2-oxobutanoic acid (R05071, EC 1.1.1.86). Catalysed by ketol-acid reductoisomerase: DVA43_18750.
(3) 3-Hydroxy-3-methyl-2-oxobutanoic acid => (R)-2,3-Dihydroxy-3-methylbutanoate. (R)-2,3-Dihydroxy-3-methylbutanoate + NADP+ <=> 3-Hydroxy-3-methyl-2-oxobutanoic acid + NADPH + H+ (R04440, EC 1.1.1.86). Catalysed by ketol-acid reductoisomerase: DVA43_18750.
Alternative to steps 2-3: (S)-2-Acetolactate => (R)-2,3-Dihydroxy-3-methylbutanoate. (R)-2,3-Dihydroxy-3-methylbutanoate + NADP+ <=> (S)-2-Acetolactate + NADPH + H+ (R04439, EC 1.1.1.86). Catalysed by ketol-acid reductoisomerase: DVA43_18750.
(4) (R)-2,3-Dihydroxy-3-methylbutanoate <=> 3-Methyl-2-oxobutanoic acid. (R)-2,3-Dihydroxy-3-methylbutanoate <=> 3-Methyl-2-oxobutanoic acid + H2O (R04441, EC 4.2.1.9). Catalysed by dihydroxy-acid dehydratase: DVA43_18735.
(5) 3-Methyl-2-oxobutanoic acid <=> L-Valine. L-Valine + 2-Oxoglutarate <=> 3-Methyl-2-oxobutanoic acid + L-Glutamate (R01214, EC 2.6.1.42). Catalysed by branched-chain amino acid aminotransferase: ilvE (DVA43_18730).
(6) New starting compound: 2-Oxobutanoate <=> (S)-2-Aceto-2-hydroxybutanoate. Pyruvate + 2-Oxobutanoate <=> (S)-2-Aceto-2-hydroxybutanoate + CO2 (R08648, EC 2.2.1.6). Catalysed by acetolactate synthase I/II/III large subunit: DVA43_14105, DVA43_17735, DVA43_18720, DVA43_22595; acetolactate synthase I/III small subunit: DVA43_14100, DVA43_17730; acetolactate synthase II small subunit: DVA43_18725.
(7) (S)-2-Aceto-2-hydroxybutanoate <=> (R)-3-Hydroxy-3-methyl-2-oxopentanoate (R05069, EC 1.1.1.86). Catalysed by ketol-acid reductoisomerase: DVA43_18750.
(8) (R)-3-Hydroxy-3-methyl-2-oxopentanoate => (R)-2,3-Dihydroxy-3-methylpentanoate. (R)-2,3-Dihydroxy-3-methylpentanoate + NADP+ <=> (R)-3-Hydroxy-3-methyl-2-oxopentanoate + NADPH + H+ (R05068, EC 1.1.1.86). Catalysed by ketol-acid reductoisomerase: DVA43_18750.
(9) (R)-2,3-Dihydroxy-3-methylpentanoate <=> (S)-3-Methyl-2-oxopentanoic acid. (R)-2,3-Dihydroxy-3-methylpentanoate <=> (S)-3-Methyl-2-oxopentanoic acid + H2O (R05070, EC 4.2.1.9). Catalysed by dihydroxy-acid dehydratase: DVA43_18735.
(10) (S)-3-Methyl-2-oxopentanoic acid <=> L-Isoleucine. L-Isoleucine + 2-Oxoglutarate <=> (S)-3-Methyl-2-oxopentanoic acid + L-Glutamate (R02199, EC 2.6.1.42). Catalysed by branched-chain amino acid aminotransferase: ilvE.

## Methionine salvage pathway (module M00034, complete in this genome)
(1) L-Methionine <=> S-Adenosyl-L-methionine. Orthophosphate + Diphosphate + S-Adenosyl-L-methionine <=> ATP + L-Methionine + H2O (R00177, EC 2.5.1.6). Catalysed by S-adenosylmethionine synthetase: metK (DVA43_22475).
(2) S-Adenosyl-L-methionine <=> S-Adenosylmethioninamine. S-Adenosyl-L-methionine + H+ <=> S-Adenosylmethioninamine + CO2 (R00178, EC 4.1.1.50). Catalysed by S-adenosylmethionine decarboxylase: DVA43_13885.
(3) S-Adenosylmethioninamine <=> 5'-Methylthioadenosine. S-Adenosylmethioninamine + Putrescine <=> 5'-Methylthioadenosine + Spermidine (R01920, EC 2.5.1.16). Catalysed by spermidine synthase: DVA43_13880.
(4) 5'-Methylthioadenosine <=> 5-Methylthio-D-ribose. 5'-Methylthioadenosine + H2O <=> Adenine + 5-Methylthio-D-ribose (R01401, EC 3.2.2.9). Catalysed by adenosylhomocysteine nucleosidase: mtnN (DVA43_13695).
(5) 5-Methylthio-D-ribose <=> S-Methyl-5-thio-D-ribose 1-phosphate. ATP + 5-Methylthio-D-ribose <=> ADP + S-Methyl-5-thio-D-ribose 1-phosphate (R04143, EC 2.7.1.100). Catalysed by 5-methylthioribose kinase: DVA43_11775.
Alternative to steps 4-5: 5'-Methylthioadenosine <=> S-Methyl-5-thio-D-ribose 1-phosphate. 5'-Methylthioadenosine + Orthophosphate <=> Adenine + S-Methyl-5-thio-D-ribose 1-phosphate (R01402, EC 2.4.2.28). Catalysed by purine-nucleoside/S-methyl-5'-thioadenosine phosphorylase / adenosine deaminase: DVA43_00180.
(6) S-Methyl-5-thio-D-ribose 1-phosphate <=> S-Methyl-5-thio-D-ribulose 1-phosphate (R04420, EC 5.3.1.23). Catalysed by methylthioribose-1-phosphate isomerase: mtnA (DVA43_11770).
(7) S-Methyl-5-thio-D-ribulose 1-phosphate <=> 2,3-Diketo-5-methylthiopentyl-1-phosphate. S-Methyl-5-thio-D-ribulose 1-phosphate <=> 2,3-Diketo-5-methylthiopentyl-1-phosphate + H2O (R07392, EC 4.2.1.109). Catalysed by methylthioribulose-1-phosphate dehydratase: DVA43_11755.
(8) 2,3-Diketo-5-methylthiopentyl-1-phosphate <=> 2-Hydroxy-3-keto-5-methylthiopentenyl-1-phosphate. Reaction R07393. No gene is listed for this step.
(9) 2-Hydroxy-3-keto-5-methylthiopentenyl-1-phosphate <=> 1,2-Dihydroxy-5-(methylthio)pent-1-en-3-one. Reaction R07394. No gene is listed for this step.
Alternative to steps 8-9: 2,3-Diketo-5-methylthiopentyl-1-phosphate <=> 1,2-Dihydroxy-5-(methylthio)pent-1-en-3-one. 2,3-Diketo-5-methylthiopentyl-1-phosphate + H2O <=> 1,2-Dihydroxy-5-(methylthio)pent-1-en-3-one + Orthophosphate (R07395, EC 3.1.3.77). Catalysed by enolase-phosphatase E1: mtnC (DVA43_11760).
(10) 1,2-Dihydroxy-5-(methylthio)pent-1-en-3-one <=> 4-Methylthio-2-oxobutanoic acid. 1,2-Dihydroxy-5-(methylthio)pent-1-en-3-one + Oxygen <=> 4-Methylthio-2-oxobutanoic acid + Formate (R07364, EC 1.13.11.54). Catalysed by 1,2-dihydroxy-3-keto-5-methylthiopentene dioxygenase: DVA43_11765.
(11) 4-Methylthio-2-oxobutanoic acid <=> L-Methionine. 4-Methylthio-2-oxobutanoic acid + L-Glutamate <=> L-Methionine + 2-Oxoglutarate (R07396, EC 2.6.1.57). Catalysed by aromatic-amino-acid transaminase: DVA43_16265.

## Histidine biosynthesis, PRPP => histidine (module M00026, complete in this genome)
(1) 5-Phospho-alpha-D-ribose 1-diphosphate <=> 1-(5-Phospho-D-ribosyl)-ATP. 1-(5-Phospho-D-ribosyl)-ATP + Diphosphate <=> ATP + 5-Phospho-alpha-D-ribose 1-diphosphate (R01071, EC 2.4.2.17). Catalysed by ATP phosphoribosyltransferase: DVA43_02910.
(2) 1-(5-Phospho-D-ribosyl)-ATP <=> Phosphoribosyl-AMP. 1-(5-Phospho-D-ribosyl)-ATP + H2O <=> Phosphoribosyl-AMP + Diphosphate (R04035, EC 3.6.1.31). Catalysed by phosphoribosyl-AMP cyclohydrolase / phosphoribosyl-ATP pyrophosphohydrolase: DVA43_02875.
(3) Phosphoribosyl-AMP <=> 5-(5-Phospho-D-ribosylaminoformimino)-1-(5-phosphoribosyl)-imidazole-4-carboxamide. Phosphoribosyl-AMP + H2O <=> 5-(5-Phospho-D-ribosylaminoformimino)-1-(5-phosphoribosyl)-imidazole-4-carboxamide (R04037, EC 3.5.4.19). Catalysed by phosphoribosyl-AMP cyclohydrolase / phosphoribosyl-ATP pyrophosphohydrolase: DVA43_02875.
(4) 5-(5-Phospho-D-ribosylaminoformimino)-1-(5-phosphoribosyl)-imidazole-4-carboxamide <=> N-(5'-Phospho-D-1'-ribulosylformimino)-5-amino-1-(5''-phospho-D-ribosyl)-4-imidazolecarboxamide (R04640, EC 5.3.1.16). Catalysed by phosphoribosylformimino-5-aminoimidazole carboxamide ribotide isomerase: hisA (DVA43_02885).
(5) N-(5'-Phospho-D-1'-ribulosylformimino)-5-amino-1-(5''-phospho-D-ribosyl)-4-imidazolecarboxamide <=> D-erythro-1-(Imidazol-4-yl)glycerol 3-phosphate. N-(5'-Phospho-D-1'-ribulosylformimino)-5-amino-1-(5''-phospho-D-ribosyl)-4-imidazolecarboxamide + L-Glutamine <=> D-erythro-1-(Imidazol-4-yl)glycerol 3-phosphate + 1-(5'-Phosphoribosyl)-5-amino-4-imidazolecarboxamide + L-Glutamate (R04558, EC 4.3.2.10). Catalysed by imidazole glycerol-phosphate synthase subunit HisF: hisF (DVA43_02880); imidazole glycerol-phosphate synthase subunit HisH: hisH (DVA43_02890).
(6) D-erythro-1-(Imidazol-4-yl)glycerol 3-phosphate <=> 3-(Imidazol-4-yl)-2-oxopropyl phosphate. D-erythro-1-(Imidazol-4-yl)glycerol 3-phosphate <=> 3-(Imidazol-4-yl)-2-oxopropyl phosphate + H2O (R03457, EC 4.2.1.19). Catalysed by imidazoleglycerol-phosphate dehydratase / histidinol-phosphatase: DVA43_02895.
(7) 3-(Imidazol-4-yl)-2-oxopropyl phosphate <=> L-Histidinol phosphate. L-Histidinol phosphate + 2-Oxoglutarate <=> 3-(Imidazol-4-yl)-2-oxopropyl phosphate + L-Glutamate (R03243, EC 2.6.1.9). Catalysed by histidinol-phosphate aminotransferase: DVA43_02900.
(8) L-Histidinol phosphate <=> L-Histidinol. L-Histidinol phosphate + H2O <=> L-Histidinol + Orthophosphate (R03013, EC 3.1.3.15). Catalysed by imidazoleglycerol-phosphate dehydratase / histidinol-phosphatase: DVA43_02895.
(9) L-Histidinol <=> L-Histidinal. L-Histidinol + NAD+ <=> L-Histidinal + NADH + H+ (R03012, EC 1.1.1.23). Catalysed by histidinol dehydrogenase: hisD (DVA43_02905).
(10) L-Histidinal <=> L-Histidine. L-Histidinal + H2O + NAD+ <=> L-Histidine + NADH + H+ (R01163, EC 1.1.1.23). Catalysed by histidinol dehydrogenase: hisD.

## KDO2-lipid A biosynthesis, Raetz pathway, LpxL-LpxM type (module M00060, complete in this genome)
(1) UDP-N-acetyl-alpha-D-glucosamine <=> UDP-3-O-(3-hydroxytetradecanoyl)-N-acetylglucosamine. (3R)-3-Hydroxytetradecanoyl-[acyl-carrier protein] + UDP-N-acetyl-alpha-D-glucosamine <=> Acyl-carrier protein + UDP-3-O-(3-hydroxytetradecanoyl)-N-acetylglucosamine (R04567, EC 2.3.1.129). Catalysed by UDP-N-acetylglucosamine acyltransferase: DVA43_13590.
(2) UDP-3-O-(3-hydroxytetradecanoyl)-N-acetylglucosamine <=> UDP-3-O-(3-hydroxytetradecanoyl)-D-glucosamine. UDP-3-O-(3-hydroxytetradecanoyl)-N-acetylglucosamine + H2O <=> UDP-3-O-(3-hydroxytetradecanoyl)-D-glucosamine + Acetate (R04587, EC 3.5.1.108). Catalysed by UDP-3-O-[3-hydroxymyristoyl] N-acetylglucosamine deacetylase: DVA43_14015.
(3) UDP-3-O-(3-hydroxytetradecanoyl)-D-glucosamine <=> UDP-2,3-bis(3-hydroxytetradecanoyl)glucosamine. UDP-3-O-(3-hydroxytetradecanoyl)-D-glucosamine + (3R)-3-Hydroxytetradecanoyl-[acyl-carrier protein] <=> UDP-2,3-bis(3-hydroxytetradecanoyl)glucosamine + Acyl-carrier protein (R04550, EC 2.3.1.191). Catalysed by UDP-3-O-[3-hydroxymyristoyl] glucosamine N-acyltransferase: lpxD (DVA43_13600).
(4) UDP-2,3-bis(3-hydroxytetradecanoyl)glucosamine <=> Lipid X. UDP-2,3-bis(3-hydroxytetradecanoyl)glucosamine + H2O <=> UMP + Lipid X (R04549, EC 3.6.1.54). Catalysed by UDP-2,3-diacylglucosamine hydrolase: lpxH (DVA43_12340).
(5) UDP-2,3-bis(3-hydroxytetradecanoyl)glucosamine + Lipid X <=> Lipid A disaccharide. UDP-2,3-bis(3-hydroxytetradecanoyl)glucosamine + Lipid X <=> UDP + Lipid A disaccharide (R04606, EC 2.4.1.182). Catalysed by lipid-A-disaccharide synthase: DVA43_13585.
(6) Lipid A disaccharide <=> 2,3,2'3'-Tetrakis(3-hydroxytetradecanoyl)-D-glucosaminyl-1,6-beta-D-glucosamine 1,4'-bisphosphate. ATP + Lipid A disaccharide <=> ADP + 2,3,2'3'-Tetrakis(3-hydroxytetradecanoyl)-D-glucosaminyl-1,6-beta-D-glucosamine 1,4'-bisphosphate (R04657, EC 2.7.1.130). Catalysed by tetraacyldisaccharide 4'-kinase: DVA43_10070.
(7) 2,3,2'3'-Tetrakis(3-hydroxytetradecanoyl)-D-glucosaminyl-1,6-beta-D-glucosamine 1,4'-bisphosphate <=> 3-Deoxy-D-manno-octulosonyl-lipid IV(A). 2,3,2'3'-Tetrakis(3-hydroxytetradecanoyl)-D-glucosaminyl-1,6-beta-D-glucosamine 1,4'-bisphosphate + CMP-3-deoxy-D-manno-octulosonate <=> 3-Deoxy-D-manno-octulosonyl-lipid IV(A) + CMP (R04658, EC 2.4.99.12). Catalysed by 3-deoxy-D-manno-octulosonic-acid transferase: DVA43_17060.
(8) 3-Deoxy-D-manno-octulosonyl-lipid IV(A) <=> KDO2-lipid IVA. 3-Deoxy-D-manno-octulosonyl-lipid IV(A) + CMP-3-deoxy-D-manno-octulosonate <=> KDO2-lipid IVA + CMP (R05074, EC 2.4.99.13). Catalysed by 3-deoxy-D-manno-octulosonic-acid transferase: DVA43_17060.
(9) KDO2-lipid IVA <=> Lauroyl-KDO2-lipid IV(A). Dodecanoyl-[acyl-carrier protein] + KDO2-lipid IVA <=> Lauroyl-KDO2-lipid IV(A) + Acyl-carrier protein (R05146, EC 2.3.1.241). Catalysed by Kdo2-lipid IVA lauroyltransferase/acyltransferase: lpxL (DVA43_09290).
(10) Lauroyl-KDO2-lipid IV(A) <=> KDO2-lipid A. Tetradecanoyl-[acp] + Lauroyl-KDO2-lipid IV(A) <=> KDO2-lipid A + Acyl-carrier protein (R05075, EC 2.3.1.243). Catalysed by lauroyl-Kdo2-lipid IVA myristoyltransferase: msbB (DVA43_03695).

## Glycolysis (Embden-Meyerhof pathway), glucose => pyruvate (module M00001, complete in this genome)
(1) alpha-D-Glucose <=> alpha-D-Glucose 6-phosphate. ATP + alpha-D-Glucose <=> ADP + alpha-D-Glucose 6-phosphate (R01786, EC 2.7.1.2). Catalysed by glucokinase: DVA43_01320.
(2) alpha-D-Glucose 6-phosphate <=> D-Fructose 6-phosphate. Reaction R13199 (DVA43_16385), as in step 9 of module M00004.
(3) D-Fructose 6-phosphate <=> D-Fructose 1,6-bisphosphate. ATP + D-Fructose 6-phosphate <=> ADP + D-Fructose 1,6-bisphosphate (R00756, EC 2.7.1.11). Catalysed by 6-phosphofructokinase 1: pfkA (DVA43_18455); 6-phosphofructokinase 2: DVA43_08240.
(4) D-Fructose 1,6-bisphosphate <=> Glycerone phosphate + D-Glyceraldehyde 3-phosphate (R01068, EC 4.1.2.13). Catalysed by fructose-bisphosphate aldolase, class II: DVA43_16125, DVA43_22630; fructose-bisphosphate aldolase, class I: DVA43_02545.
(5) Glycerone phosphate <=> D-Glyceraldehyde 3-phosphate. D-Glyceraldehyde 3-phosphate <=> Glycerone phosphate (R01015, EC 5.3.1.1). Catalysed by triosephosphate isomerase (TIM): DVA43_18475.
(6) D-Glyceraldehyde 3-phosphate <=> 3-Phospho-D-glyceroyl phosphate. D-Glyceraldehyde 3-phosphate + Orthophosphate + NAD+ <=> 3-Phospho-D-glyceroyl phosphate + NADH + H+ (R01061, EC 1.2.1.12). Catalysed by glyceraldehyde 3-phosphate dehydrogenase (phosphorylating): gap (DVA43_05435), DVA43_08475.
(7) 3-Phospho-D-glyceroyl phosphate <=> 3-Phospho-D-glycerate. ATP + 3-Phospho-D-glycerate <=> ADP + 3-Phospho-D-glyceroyl phosphate (R01512, EC 2.7.2.3). Catalysed by phosphoglycerate kinase: DVA43_22625.
(8) 3-Phospho-D-glycerate <=> 2-Phospho-D-glycerate. 2-Phospho-D-glycerate <=> 3-Phospho-D-glycerate (R01518, EC 5.4.2.11, 5.4.2.12). Catalysed by 2,3-bisphosphoglycerate-dependent phosphoglycerate mutase: DVA43_11190; 2,3-bisphosphoglycerate-independent phosphoglycerate mutase: DVA43_16980; 2,3-bisphosphoglycerate-dependent phosphoglycerate mutase: DVA43_14455.
(9) 2-Phospho-D-glycerate <=> Phosphoenolpyruvate. 2-Phospho-D-glycerate <=> Phosphoenolpyruvate + H2O (R00658, EC 4.2.1.11). Catalysed by enolase 1/2/3: DVA43_23210.
(10) Phosphoenolpyruvate <=> Pyruvate. ATP + Pyruvate <=> ADP + Phosphoenolpyruvate (R00200, EC 2.7.1.40). Catalysed by pyruvate kinase: pyk (DVA43_03700), DVA43_07995.

## Lysine biosynthesis, succinyl-DAP pathway, aspartate => lysine (module M00016, complete in this genome)
(1) L-Aspartate <=> 4-Phospho-L-aspartate. ATP + L-Aspartate <=> ADP + 4-Phospho-L-aspartate (R00480, EC 2.7.2.4). Catalysed by aspartate kinase: lysC (DVA43_16390); bifunctional aspartokinase / homoserine dehydrogenase 1: DVA43_14405; bifunctional aspartokinase / homoserine dehydrogenase 2: DVA43_18570.
(2) 4-Phospho-L-aspartate <=> L-Aspartate 4-semialdehyde. L-Aspartate 4-semialdehyde + Orthophosphate + NADP+ <=> 4-Phospho-L-aspartate + NADPH + H+ (R02291, EC 1.2.1.11). Catalysed by aspartate-semialdehyde dehydrogenase: asd (DVA43_19610).
(3) L-Aspartate 4-semialdehyde <=> (2S,4S)-4-Hydroxy-2,3,4,5-tetrahydrodipicolinate. L-Aspartate 4-semialdehyde + Pyruvate <=> (2S,4S)-4-Hydroxy-2,3,4,5-tetrahydrodipicolinate + H2O (R10147, EC 4.3.3.7). Catalysed by 4-hydroxy-tetrahydrodipicolinate synthase: DVA43_01020, DVA43_05460, DVA43_06645.
(4) (2S,4S)-4-Hydroxy-2,3,4,5-tetrahydrodipicolinate <=> 2,3,4,5-Tetrahydrodipicolinate. 2,3,4,5-Tetrahydrodipicolinate + NAD+ + H2O <=> (2S,4S)-4-Hydroxy-2,3,4,5-tetrahydrodipicolinate + NADH + H+ (R04198, EC 1.17.1.8). Catalysed by 4-hydroxy-tetrahydrodipicolinate reductase: DVA43_14285. Alternatively: 2,3,4,5-Tetrahydrodipicolinate + NADP+ + H2O <=> (2S,4S)-4-Hydroxy-2,3,4,5-tetrahydrodipicolinate + NADPH + H+ (R04199, EC 1.17.1.8). Catalysed by 4-hydroxy-tetrahydrodipicolinate reductase: DVA43_14285.
(5) 2,3,4,5-Tetrahydrodipicolinate <=> N-Succinyl-2-L-amino-6-oxoheptanedioate. Succinyl-CoA + 2,3,4,5-Tetrahydrodipicolinate + H2O <=> CoA + N-Succinyl-2-L-amino-6-oxoheptanedioate (R04365, EC 2.3.1.117). Catalysed by 2,3,4,5-tetrahydropyridine-2,6-dicarboxylate N-succinyltransferase: dapD (DVA43_13665).
(6) N-Succinyl-2-L-amino-6-oxoheptanedioate <=> N-Succinyl-LL-2,6-diaminoheptanedioate. N-Succinyl-LL-2,6-diaminoheptanedioate + 2-Oxoglutarate <=> N-Succinyl-2-L-amino-6-oxoheptanedioate + L-Glutamate (R04475, EC 2.6.1.17). Catalysed by acetylornithine/N-succinyldiaminopimelate aminotransferase: DVA43_19900.
(7) N-Succinyl-LL-2,6-diaminoheptanedioate <=> LL-2,6-Diaminoheptanedioate. N-Succinyl-LL-2,6-diaminoheptanedioate + H2O <=> Succinate + LL-2,6-Diaminoheptanedioate (R02734, EC 3.5.1.18). Catalysed by succinyl-diaminopimelate desuccinylase: DVA43_01055.
(8) LL-2,6-Diaminoheptanedioate <=> meso-2,6-Diaminoheptanedioate (R02735, EC 5.1.1.7). Catalysed by diaminopimelate epimerase: DVA43_18910.
(9) meso-2,6-Diaminoheptanedioate <=> L-Lysine. meso-2,6-Diaminoheptanedioate <=> L-Lysine + CO2 (R00451, EC 4.1.1.20). Catalysed by diaminopimelate decarboxylase: DVA43_22930.

## Methionine biosynthesis, aspartate => homoserine => methionine (module M00017, complete in this genome)
(1) L-Aspartate <=> 4-Phospho-L-aspartate. Reaction R00480 (lysC, DVA43_14405, DVA43_18570), as in step 1 of module M00016.
(2) 4-Phospho-L-aspartate <=> L-Aspartate 4-semialdehyde. Reaction R02291 (asd), as in step 2 of module M00016.
(3) L-Aspartate 4-semialdehyde <=> L-Homoserine. L-Homoserine + NAD+ <=> L-Aspartate 4-semialdehyde + NADH + H+ (R01773, EC 1.1.1.3). Catalysed by bifunctional aspartokinase / homoserine dehydrogenase 1: DVA43_14405; bifunctional aspartokinase / homoserine dehydrogenase 2: DVA43_18570. Alternatively: L-Homoserine + NADP+ <=> L-Aspartate 4-semialdehyde + NADPH + H+ (R01775, EC 1.1.1.3). Catalysed by bifunctional aspartokinase / homoserine dehydrogenase 1: DVA43_14405; bifunctional aspartokinase / homoserine dehydrogenase 2: DVA43_18570.
(4) L-Homoserine <=> O-Succinyl-L-homoserine. Succinyl-CoA + L-Homoserine <=> CoA + O-Succinyl-L-homoserine (R01777, EC 2.3.1.46). Catalysed by homoserine O-succinyltransferase/O-acetyltransferase: DVA43_16465.
(5) O-Succinyl-L-homoserine <=> L-Cystathionine. O-Succinyl-L-homoserine + L-Cysteine <=> L-Cystathionine + Succinate (R03260, EC 2.5.1.48). Catalysed by cystathionine gamma-synthase: DVA43_18565.
(6) From the product of step 3: L-Homoserine <=> O-Phospho-L-homoserine. ATP + L-Homoserine <=> ADP + O-Phospho-L-homoserine (R01771, EC 2.7.1.39). Catalysed by homoserine kinase: DVA43_14400.
(7) O-Phospho-L-homoserine <=> L-Cystathionine. Reaction R13363. No gene is listed for this step.
(8) L-Cystathionine <=> L-Homocysteine. L-Cystathionine + H2O <=> L-Homocysteine + Ammonia + Pyruvate (R01286, EC 4.4.1.13). Catalysed by cysteine-S-conjugate beta-lyase: DVA43_22150; cysteine-S-conjugate beta-lyase: DVA43_07625.
(9) L-Homocysteine <=> L-Methionine. 5-Methyltetrahydrofolate + L-Homocysteine <=> Tetrahydrofolate + L-Methionine (R00946, EC 2.1.1.13). Catalysed by 5-methyltetrahydrofolate--homocysteine methyltransferase: DVA43_16435. Alternatively: 5-Methyltetrahydropteroyltri-L-glutamate + L-Homocysteine <=> Tetrahydropteroyltri-L-glutamate + L-Methionine (R04405, EC 2.1.1.14). Catalysed by 5-methyltetrahydropteroyltriglutamate--homocysteine methyltransferase: DVA43_05585, DVA43_18990.

## Pimeloyl-ACP biosynthesis, BioC-BioH pathway, malonyl-ACP => pimeloyl-ACP (module M00572, complete in this genome)
(1) Malonyl-[acyl-carrier protein] <=> Malonyl-[acp] methyl ester. S-Adenosyl-L-methionine + Malonyl-[acyl-carrier protein] <=> S-Adenosyl-L-homocysteine + Malonyl-[acp] methyl ester (R09543, EC 2.1.1.197). Catalysed by malonyl-CoA O-methyltransferase: DVA43_11065.
(2) Malonyl-[acp] methyl ester <=> 3-Ketoglutaryl-[acp] methyl ester. Malonyl-[acp] methyl ester + Malonyl-[acyl-carrier protein] <=> 3-Ketoglutaryl-[acp] methyl ester + CO2 + Acyl-carrier protein (R10115, EC 2.3.1.179, 2.3.1.41). Catalysed by 3-oxoacyl-[acyl-carrier-protein] synthase I: DVA43_01520; 3-oxoacyl-[acyl-carrier-protein] synthase II: DVA43_09070, DVA43_19240.
(3) 3-Ketoglutaryl-[acp] methyl ester <=> 3-Hydroxyglutaryl-[acp] methyl ester. 3-Ketoglutaryl-[acp] methyl ester + NADPH + H+ <=> 3-Hydroxyglutaryl-[acp] methyl ester + NADP+ (R10116, EC 1.1.1.100). Catalysed by 3-oxoacyl-[acyl-carrier protein] reductase: DVA43_00930, DVA43_04250, DVA43_09080, DVA43_19255.
(4) 3-Hydroxyglutaryl-[acp] methyl ester <=> Enoylglutaryl-[acp] methyl ester. 3-Hydroxyglutaryl-[acp] methyl ester <=> Enoylglutaryl-[acp] methyl ester + H2O (R10117, EC 4.2.1.59). Catalysed by 3-hydroxyacyl-[acyl-carrier-protein] dehydratase: DVA43_13595.
(5) Enoylglutaryl-[acp] methyl ester <=> Glutaryl-[acp] methyl ester. Enoylglutaryl-[acp] methyl ester + NADPH + H+ <=> Glutaryl-[acp] methyl ester + NADP+ (R10118, EC 1.3.1.10). Catalysed by enoyl-[acyl-carrier protein] reductase I: fabI.
(6) Glutaryl-[acp] methyl ester <=> 3-Ketopimeloyl-[acp] methyl ester. Glutaryl-[acp] methyl ester + Malonyl-[acyl-carrier protein] <=> 3-Ketopimeloyl-[acp] methyl ester + CO2 + Acyl-carrier protein (R10119, EC 2.3.1.179, 2.3.1.41). Catalysed by 3-oxoacyl-[acyl-carrier-protein] synthase I: DVA43_01520; 3-oxoacyl-[acyl-carrier-protein] synthase II: DVA43_09070, DVA43_19240.
(7) 3-Ketopimeloyl-[acp] methyl ester <=> 3-Hydroxypimeloyl-[acp] methyl ester. 3-Ketopimeloyl-[acp] methyl ester + NADPH + H+ <=> 3-Hydroxypimeloyl-[acp] methyl ester + NADP+ (R10120, EC 1.1.1.100). Catalysed by 3-oxoacyl-[acyl-carrier protein] reductase: DVA43_00930, DVA43_04250, DVA43_09080, DVA43_19255.
(8) 3-Hydroxypimeloyl-[acp] methyl ester <=> Enoylpimeloyl-[acp] methyl ester. 3-Hydroxypimeloyl-[acp] methyl ester <=> Enoylpimeloyl-[acp] methyl ester + H2O (R10121, EC 4.2.1.59). Catalysed by 3-hydroxyacyl-[acyl-carrier-protein] dehydratase: DVA43_13595.
(9) Enoylpimeloyl-[acp] methyl ester <=> Pimeloyl-[acyl-carrier protein] methyl ester. Enoylpimeloyl-[acp] methyl ester + NADPH + H+ <=> Pimeloyl-[acyl-carrier protein] methyl ester + NADP+ (R10122, EC 1.3.1.10). Catalysed by enoyl-[acyl-carrier protein] reductase I: fabI.
(10) Pimeloyl-[acyl-carrier protein] methyl ester <=> Pimeloyl-[acyl-carrier protein]. Pimeloyl-[acyl-carrier protein] methyl ester + H2O <=> Pimeloyl-[acyl-carrier protein] + Methanol (R09725, EC 3.1.1.85). Catalysed by pimeloyl-[acyl-carrier protein] methyl ester esterase: DVA43_19690.

## Menaquinone biosynthesis, chorismate (+ polyprenyl-PP) => menaquinol (module M00116, complete in this genome)
(1) Chorismate <=> Isochorismate (R01717, EC 5.4.4.2). Catalysed by isochorismate synthase: DVA43_11860; menaquinone-specific isochorismate synthase: DVA43_01785.
(2) Isochorismate <=> 2-Succinyl-5-enolpyruvyl-6-hydroxy-3-cyclohexene-1-carboxylate. Isochorismate + 2-Oxoglutarate <=> 2-Succinyl-5-enolpyruvyl-6-hydroxy-3-cyclohexene-1-carboxylate + CO2 (R08165, EC 2.2.1.9). Catalysed by 2-succinyl-5-enolpyruvyl-6-hydroxy-3-cyclohexene-1-carboxylate synthase: DVA43_01790.
(3) 2-Succinyl-5-enolpyruvyl-6-hydroxy-3-cyclohexene-1-carboxylate <=> (1R,6R)-6-Hydroxy-2-succinylcyclohexa-2,4-diene-1-carboxylate. 2-Succinyl-5-enolpyruvyl-6-hydroxy-3-cyclohexene-1-carboxylate <=> (1R,6R)-6-Hydroxy-2-succinylcyclohexa-2,4-diene-1-carboxylate + Pyruvate (R08166, EC 4.2.99.20). Catalysed by 2-succinyl-6-hydroxy-2,4-cyclohexadiene-1-carboxylate synthase: DVA43_01795.
(4) (1R,6R)-6-Hydroxy-2-succinylcyclohexa-2,4-diene-1-carboxylate <=> 2-Succinylbenzoate. 2-Succinylbenzoate + H2O <=> (1R,6R)-6-Hydroxy-2-succinylcyclohexa-2,4-diene-1-carboxylate (R04031, EC 4.2.1.113). Catalysed by o-succinylbenzoate synthase: DVA43_01805.
(5) 2-Succinylbenzoate <=> 2-Succinylbenzoyl-CoA. ATP + 2-Succinylbenzoate + CoA <=> AMP + Diphosphate + 2-Succinylbenzoyl-CoA (R04030, EC 6.2.1.26). Catalysed by o-succinylbenzoate---CoA ligase: DVA43_01810.
(6) 2-Succinylbenzoyl-CoA <=> 1,4-Dihydroxy-2-naphthoyl-CoA. 2-Succinylbenzoyl-CoA <=> 1,4-Dihydroxy-2-naphthoyl-CoA + H2O (R07263, EC 4.1.3.36). Catalysed by naphthoate synthase: DVA43_01800.
(7) 1,4-Dihydroxy-2-naphthoyl-CoA <=> 1,4-Dihydroxy-2-naphthoate. 1,4-Dihydroxy-2-naphthoyl-CoA + H2O <=> 1,4-Dihydroxy-2-naphthoate + CoA (R07262, EC 3.1.2.28). Catalysed by 1,4-dihydroxy-2-naphthoyl-CoA hydrolase: DVA43_08080.
(8) 1,4-Dihydroxy-2-naphthoate + all-trans-Polyprenyl diphosphate <=> Demethylmenaquinol. all-trans-Polyprenyl diphosphate + 1,4-Dihydroxy-2-naphthoate <=> Demethylmenaquinol + Diphosphate + CO2 (R10757, EC 2.5.1.74). Catalysed by 1,4-dihydroxy-2-naphthoate polyprenyltransferase: DVA43_18525.
(9) Demethylmenaquinol <=> Menaquinol. Demethylmenaquinol + S-Adenosyl-L-methionine <=> Menaquinol + S-Adenosyl-L-homocysteine (R09736, EC 2.1.1.163). Catalysed by demethylmenaquinone methyltransferase / 2-methoxy-6-polyprenyl-1,4-benzoquinol methylase: DVA43_19025.

## Ubiquinone biosynthesis, prokaryotes, chorismate (+ polyprenyl-PP) => ubiquinol (module M00117, complete in this genome)
(1) Chorismate <=> 4-Hydroxybenzoate. 4-Hydroxybenzoate + Pyruvate <=> Chorismate (R01302, EC 4.1.3.40). Catalysed by chorismate lyase: DVA43_16340.
